# O-Antigen nucleotide sugar biosynthesis - Rhodococcus sp. DK17
KEGG pathway rhdk00541
Organism: Rhodococcus sp. DK17 (Prokaryotes > Bacteria > Actinomycetota > Rhodococcus)
Genes are placed on KEGG's reference pathway by orthology. The organism may not use every step.
Only part of this genome's gene assignments is listed here.
Class: Metabolism > Glycan biosynthesis and metabolism

[dTDP-L-Rha biosynthesis, Glc-1P => dTDP-L-Rha (module M00793, complete in this genome)]
(1) D-Glucose 1-phosphate => dTDP-glucose. Reaction R02328.
(2) dTDP-glucose => dTDP-4-oxo-6-deoxy-D-glucose. dTDP-glucose <=> dTDP-4-oxo-6-deoxy-D-glucose + H2O (R06513, EC 4.2.1.46). Catalysed by dTDP-glucose 4,6-dehydratase: rfbB (PST05_20925).
(3) dTDP-4-oxo-6-deoxy-D-glucose => dTDP-4-dehydro-beta-L-rhamnose. Reaction R06514.
(4) dTDP-4-dehydro-beta-L-rhamnose => dTDP-L-rhamnose. dTDP-L-rhamnose + NADP+ <=> dTDP-4-dehydro-beta-L-rhamnose + NADPH + H+ (R02777, EC 1.1.1.133). Catalysed by dTDP-4-dehydrorhamnose reductase: rfbD (PST05_32170).

[Further reactions]
- N-Acetyl-alpha-D-glucosamine 1-phosphate => UDP-N-acetyl-alpha-D-glucosamine. UTP + N-Acetyl-alpha-D-glucosamine 1-phosphate <=> Diphosphate + UDP-N-acetyl-alpha-D-glucosamine (R00416, EC 2.7.7.23). Catalysed by bifunctional UDP-N-acetylglucosamine pyrophosphorylase / glucosamine-1-phosphate N-acetyltransferase: glmU (PST05_29150).

[Modules complete in this genome]
- dTDP-L-Rha biosynthesis, Glc-1P => dTDP-L-Rha (M00793)
